One subsystem of iEC042_1314 (pascalaldo/bigg_models_data), a genome-scale metabolic model of an organism or community that the file does not name: 3 reactions and 3 genes.

1. Piperideine dehydrogenase, EC 1.5.1
   Nicotinamide adenine dinucleotide + Piperideine + 2 H2O -> 5-Aminopentanoate + Nicotinamide adenine dinucleotide - reduced + H+  (cytosol)
   Genes: EC042_3415

2. glutarate-semialdehyde:NAD+ oxidoreductase, EC 1.2.1.20
   Nicotinamide adenine dinucleotide + H2O + 5-Oxopentanoate <-> Nicotinamide adenine dinucleotide - reduced + Glutarate + 2 H+  (cytosol)
   Genes: EC042_2858

3. glutaryl-CoA synthetase, EC 6.2.1.6
   Coenzyme A + ATP + Glutarate -> ADP + Glutaryl-CoA + Phosphate  (cytosol)
   Genes: EC042_0746

Subsystem: Lysine Metabolism